Threonine and Lysine Metabolism in Synechococcus elongatus PCC 7942 = FACHB-805
Subsystem of syneco_acetate_bofdat (SBGlab/GEM-Synechococcus-elongatus-PCC-7942-iMS837), a genome-scale metabolic model of Synechococcus elongatus PCC 7942 = FACHB-805. It holds 5 reactions and 6 genes.
The model file names no subsystems; reactions are grouped by the subsystem or pathway that their identifiers have in BiGG, VMH, KEGG or MetaCyc, so a group may be only a fragment of its pathway.

reaction | equation | compartment | EC | gene rule | PMID
Homoserine kinase | ATP + L-Homoserine → ADP + H+ + O-Phospho-L-homoserine | cytosol | 2.7.1.39 | Synpcc7942_1440 | -
Threonine synthase | H2O + O-Phospho-L-homoserine → Orthophosphate + L-Threonine | cytosol | 4.2.3.1 | Synpcc7942_2612 or Synpcc7942_1782 | -
Aspartate kinase | L-Aspartate + ATP → 4-Phospho-L-aspartate + ADP | cytosol | 2.7.2.4 | Synpcc7942_1001 | -
Diaminopimelate epimerase | LL-2,6-Diaminoheptanedioate ⇌ meso-2,6-Diaminoheptanedioate | cytosol | 5.1.1.7 | Synpcc7942_1927 | -
Diaminopimelate decarboxylase | meso-2,6-Diaminoheptanedioate + H+ → CO2 + L-Lysine | cytosol | 4.1.1.20 | Synpcc7942_0262 | -

Genes: Synpcc7942_2612, Synpcc7942_1782, Synpcc7942_0262, Synpcc7942_1440, Synpcc7942_1001, Synpcc7942_1927